Sesquiterpenoid and triterpenoid biosynthesis in an organism or community that the file does not name
Subsystem of lista-GEM (LabFisUFV/lista-GEM), a genome-scale metabolic model of an organism or community that the file does not name. It holds 3 reactions and 2 genes.
The model file names no subsystems; reactions are grouped by the subsystem or pathway that their identifiers have in BiGG, VMH, KEGG or MetaCyc, so a group may be only a fragment of its pathway.

reaction | equation | compartment | EC | gene rule | PMID
r_1010: squalene epoxidase (NAD) | H+ + NADH + oxygen + squalene => (S)-2,3-epoxysqualene + H2O + NAD | endoplasmic reticulum | 1.14.14.17 | ODQ70861.1 | -
r_1011: squalene epoxidase (NADP) | H+ + NADPH + oxygen + squalene => (S)-2,3-epoxysqualene + H2O + NADP(+) | endoplasmic reticulum | 1.14.14.17 | ODQ70861.1 | -
r_1012: squalene synthase | 2 farnesyl diphosphate + H+ + NADPH => 2 diphosphate + NADP(+) + squalene | cytoplasm | 2.5.1.21 | ODQ75776.1 | -

Genes: ODQ70861.1, ODQ75776.1